Alternate Carbon Metabolism in an organism or community that the file does not name
Subsystem of SRR9206196.asm1 (Gibbons-Lab/2021_microbiome_course_data), a genome-scale metabolic model of an organism or community that the file does not name. It holds 94 reactions and 75 genes.
The model file names no subsystems; reactions are grouped by the subsystem or pathway that their identifiers have in BiGG, VMH, KEGG or MetaCyc, so a group may be only a fragment of its pathway.

- (S)-Propane-1,2-diol [extracellular space] <-> (S)-Propane-1,2-diol [cytosol]. S-Propane-1,2-diol facilitated transport, no gene assigned.
- H+ + L-Lactaldehyde + Nicotinamide adenine dinucleotide - reduced <-> (S)-Propane-1,2-diol + Nicotinamide adenine dinucleotide in the cytosol. Lacaldehyde reductase (S-propane-1,2-diol forming) (EC 1.1.1.77), encoded by k141_271_213.
- (S)-Propane-1,2-diol -> H2O + Propanal in the cytosol. Propanediol dehydratase (EC 4.2.1.28), no gene assigned.
- H2O + Nicotinamide adenine dinucleotide phosphate + Propanal -> 2 H+ + Nicotinamide adenine dinucleotide phosphate - reduced + Propionate (n-C3:0) in the cytosol. Aldehyde dehydrogenase (propanal, NADP), encoded by k141_88_53.
- ATP + Coenzyme A + Propionate (n-C3:0) -> ADP + Phosphate + Propanoyl-CoA in the cytosol. Acetate-CoA ligase (ADP-forming) (EC 6.2.1.13), encoded by k141_28_53.
- Propanoyl-CoA + Succinate -> Propionate (n-C3:0) + Succinyl-CoA in the cytosol. Propanoyl-CoA: succinate CoA-transferase (EC 2.8.3.1), encoded by k141_251_553.
- ADP + Propanoyl phosphate <-> ATP + Propionate (n-C3:0) in the cytosol. Propionate kinase (EC 2.7.2.15), encoded by k141_65_61.
- Succinyl-CoA -> (S)-Methylmalonyl-CoA in the cytosol. Methylmalonyl-CoA mutase, encoded by k141_88_54.
- H+ + (S)-Methylmalonyl-CoA -> CO2 + Propanoyl-CoA in the cytosol. Methylmalonyl-CoA decarboxylase (EC 4.1.1.41, 4.1.1.9), encoded by k141_181_104.
- Phosphate + Propanoyl-CoA -> Coenzyme A + Propanoyl phosphate in the cytosol. Phosphate acetyltransferase (EC 2.3.1.222, 2.3.1.8), encoded by k141_85_45.
- (R)-Methylmalonyl-CoA <-> (S)-Methylmalonyl-CoA in the cytosol. Methylmalonyl-CoA epimerase (EC 5.1.99.1), encoded by k141_181_105.
- Succinyl-CoA -> (R)-Methylmalonyl-CoA in the cytosol. Methylmalonyl-CoA mutase (EC 5.4.99.2), encoded by k141_88_54 or (k141_88_54 and k141_88_55).
- 3-Methylbutanoic acid + Succinyl-CoA <-> Isovaleryl-CoA + Succinate in the cytosol. 3-oxoacid CoA-transferase (Succinyl-CoA: 3-methylbutanoate), encoded by k141_251_553 or k141_257_4.
- 3-Hydroxypropanal + H+ + Nicotinamide adenine dinucleotide phosphate - reduced <-> 1,3-Propanediol + Nicotinamide adenine dinucleotide phosphate in the cytosol. 1,3-propanediol dehydrogenase, encoded by k141_88_53.
- 1,4-alpha-D-glucan -> Maltohexaose in the cytosol. Alpha-amylase, encoded by k141_271_415.
- Maltose + Maltohexaose -> D-Glucose + Maltoheptaose in the cytosol. Amylomaltase (maltohexaose) (EC 2.4.1.25), encoded by k141_88_20.
- H2O + Maltoheptaose -> D-Glucose + Maltohexaose in the cytosol. Maltodextrin glucosidase (maltoheptaose) (EC 3.2.1.20), encoded by k141_88_10.
- H2O + Maltohexaose -> D-Glucose + Maltopentaose in the cytosol. Maltodextrin glucosidase (maltohexaose) (EC 3.2.1.20), encoded by k141_88_10.
- Maltose + Maltopentaose -> D-Glucose + Maltohexaose in the cytosol. Amylomaltase (maltopentaose) (EC 2.4.1.25), encoded by k141_88_20.
- H2O + Maltopentaose -> D-Glucose + Maltotetraose in the cytosol. Maltodextrin glucosidase (maltopentaose) (EC 3.2.1.20, 3.2.1.74), encoded by k141_88_10.
- Maltose + Maltotetraose -> D-Glucose + Maltopentaose in the cytosol. Amylomaltase (maltotetraose) (EC 2.4.1.25), encoded by k141_88_20.
- H2O + Maltotetraose -> D-Glucose + Maltotriose in the cytosol. Maltodextrin glucosidase (maltotetraose), encoded by k141_88_10.
- Maltose + Maltotriose -> D-Glucose + Maltotetraose in the cytosol. Amylomaltase (maltotriose) (EC 2.4.1.25), encoded by k141_88_20.
- H2O + Maltotriose -> D-Glucose + Maltose in the cytosol. Maltodextrin glucosidase (maltotriose) (EC 3.2.1.20), encoded by k141_271_138 or k141_88_10.
- Trehalose <-> Maltose in the cytosol. Maltose trehalose isomerase (EC 5.4.99.16), encoded by k141_88_12.
- N-acetylmuramate 6-phosphate + H2O -> N-Acetyl-D-glucosamine 6-phosphate + D-Lactate in the cytosol. N-acetylmuramate 6-phosphate hydrolase (EC 4.2.1.126), encoded by k141_88_59.
- N-Acetyl-D-mannosamine 6-phosphate <-> N-Acetyl-D-glucosamine 6-phosphate in the cytosol. N-acetylmannosamine 6-phosphate epimerase (EC 5.1.3.9), no gene assigned.
- Methanol + Nicotinamide adenine dinucleotide <-> Formaldehyde + H+ + Nicotinamide adenine dinucleotide - reduced in the cytosol. Alcohol dehydrogenase (methanol) (EC 1.1.1.244), encoded by k141_271_213 or k141_85_121.
- D-Glyceraldehyde + H+ + Nicotinamide adenine dinucleotide - reduced <-> Glycerol + Nicotinamide adenine dinucleotide in the cytosol. Alcohol dehydrogenase (glycerol) (EC 1.1.1.21, 1.1.1.72), encoded by k141_271_213 or k141_28_139.
- ATP + Glycerol -> ADP + Glycerol 3-phosphate + H+ in the cytosol. Glycerol kinase (EC 2.7.1.30), encoded by k141_324_76.
- Glycerol 3-phosphate + Nicotinamide adenine dinucleotide phosphate <-> Dihydroxyacetone phosphate + H+ + Nicotinamide adenine dinucleotide phosphate - reduced in the cytosol. Glycerol-3-phosphate dehydrogenase (NADP) (EC 1.1.1.94), encoded by k141_28_6.
- Dihydroxyacetone phosphate + H2O -> Dihydroxyacetone + Phosphate in the cytosol. Alkaline phosphatase (EC 3.1.3.1, 3.1.3.2), encoded by k141_181_20 or k141_300_67 or k141_48_4.
- Dihydroxyacetone + Phosphoenolpyruvate -> Dihydroxyacetone phosphate + Pyruvate in the cytosol. Dihydroxyacetone phosphotransferase (EC 2.7.1.121), encoded by k141_276_62 or (k141_276_61 and k141_276_62).
- L-Rhamnulose 1-phosphate <-> Dihydroxyacetone phosphate + L-Lactaldehyde in the cytosol. Rhamnulose-1-phosphate aldolase (EC 4.1.2.19), encoded by k141_271_211 or k141_271_215.
- D-Tagatose 1,6-biphosphate <-> Dihydroxyacetone phosphate + Glyceraldehyde 3-phosphate in the cytosol. Tagatose-bisphosphate aldolase (EC 4.1.2.40), encoded by k141_251_293.
- Butanol + Nicotinamide adenine dinucleotide <-> Butanal + H+ + Nicotinamide adenine dinucleotide - reduced in the cytosol. Alcohol dehydrogenase (butanol) (EC 1.1.1.-), encoded by k141_271_213.
- Butanal + H2O + Nicotinamide adenine dinucleotide -> Butyrate (n-C4:0) + 2 H+ + Nicotinamide adenine dinucleotide - reduced in the cytosol. Aldehyde dehydrogenase (butanal, NAD), no gene assigned.
- Acetyl-CoA + Butyrate (n-C4:0) -> Acetate + Butanoyl-CoA in the cytosol. Acetyl-CoA:butyrate-CoA transferase (EC 2.8.3.8), no gene assigned.
- N-Acetyl-D-mannosamine + ATP -> N-Acetyl-D-mannosamine 6-phosphate + ADP + H+ in the cytosol. N-acetyl-D-mannosamine kinase (EC 2.7.1.60), encoded by k141_251_203.
- L-Arabinose <-> L-Ribulose in the cytosol. L-arabinose isomerase (EC 5.3.1.4, 5.3.1.5), no gene assigned.
- ATP + L-Ribulose -> ADP + H+ + L-Ribulose 5-phosphate in the cytosol. L-ribulokinase (L-ribulose) (EC 2.7.1.16), encoded by k141_324_147.
- L-Ribulose 5-phosphate <-> D-Xylulose 5-phosphate in the cytosol. L-ribulose-phosphate 4-epimerase (EC 5.1.3.4), encoded by k141_85_68.
- 6-Phospho-beta-D-glucosyl-(1,4)-D-glucose + H2O -> D-Glucose 6-phosphate + D-Glucose in the cytosol. 6-phospho-beta-glucosidase, no gene assigned.
- D-Glucose 1-phosphate <-> D-Glucose 6-phosphate in the cytosol. Phosphoglucomutase (EC 5.4.2.2, 5.4.2.5, 5.4.2.8), encoded by k141_181_20 or k141_181_61 or k141_324_187 or k141_324_22.
- Cyclic diguanosine monophosphate + H2O -> 5-Phosphoguanylyl(3->5)guanosine + H+ in the cytosol. 3,5-cyclic-nucleotide phosphodiesterase, encoded by k141_251_194 or k141_251_202 or k141_251_54 or k141_251_67.
- D-tartrate -> H2O + Oxaloacetate in the cytosol. D(-)-tartrate dehydratase (EC 4.2.1.81), encoded by k141_251_294.
- D-Fructose 1-phosphate + H2O -> D-Fructose + Phosphate in the cytosol. D-fructose 1-phosphate phosphatase, encoded by k141_181_20.
- ATP + D-Fructose -> ADP + D-Fructose 6-phosphate + H+ in the cytosol. Hexokinase (D-fructose:ATP) (EC 2.7.1.1, 2.7.1.4), encoded by k141_251_118 or k141_251_203 or k141_251_227 or k141_28_107.
- D-Fructose 6-phosphate + H2O -> D-Fructose + Phosphate in the cytosol. D-fructose 6-phosphate phosphatase, encoded by k141_181_20.
- D-Mannitol 1-phosphate + Nicotinamide adenine dinucleotide <-> D-Fructose 6-phosphate + H+ + Nicotinamide adenine dinucleotide - reduced in the cytosol. Mannitol-1-phosphate 5-dehydrogenase (EC 1.1.1.17), encoded by k141_324_15.
- D-Mannose 6-phosphate <-> D-Fructose 6-phosphate in the cytosol. Mannose-6-phosphate isomerase (EC 5.3.1.8), encoded by k141_85_91 or k141_88_24.
- Nicotinamide adenine dinucleotide + D-Sorbitol 6-phosphate <-> D-Fructose 6-phosphate + H+ + Nicotinamide adenine dinucleotide - reduced in the cytosol. Sorbitol-6-phosphate dehydrogenase (EC 1.1.1.140), no gene assigned.
- H2O + Sucrose 6-phosphate -> D-Fructose + D-Glucose 6-phosphate in the cytosol. Beta-fructofuranosidase (EC 3.2.1.26), no gene assigned.
- ATP + D-Fructose 1-phosphate -> ADP + D-Fructose 1,6-bisphosphate + H+ in the cytosol. Fructose-1-phosphate kinase (EC 2.7.1.56), encoded by k141_251_227.
- D-Glucosamine 6-phosphate + H2O -> D-Fructose 6-phosphate + Ammonium in the cytosol. Glucosamine-6-phosphate deaminase (EC 3.5.99.6), encoded by k141_85_87 or k141_85_88.
- Beta D-Galactose -> D-Galactose in the periplasm. Aldose-1-epimerase (EC 5.1.3.3), encoded by k141_257_22.
- H2O + Melibiose -> D-Galactose + D-Glucose in the cytosol. A-galactosidase (melibiose) (EC 3.2.1.22), encoded by k141_271_234.
- ATP + D-Galactose <-> ADP + Alpha-D-Galactose 1-phosphate + H+ in the cytosol. Galactokinase (EC 2.7.1.6), encoded by k141_85_79.
- Alpha-D-Galactose 1-phosphate + UDPglucose <-> D-Glucose 1-phosphate + UDPgalactose in the cytosol. UDPglucose--hexose-1-phosphate uridylyltransferase (EC 2.7.7.12), no gene assigned.
- UDPglucose <-> UDPgalactose in the cytosol. UDPglucose 4-epimerase (EC 5.1.3.2), encoded by k141_251_51 or k141_271_330 or k141_271_69.
- Galactitol 1-phosphate + Nicotinamide adenine dinucleotide <-> H+ + Nicotinamide adenine dinucleotide - reduced + D-Tagatose 6-phosphate in the cytosol. Galactitol-1-phosphate dehydrogenase (EC 1.1.1.251), no gene assigned.
- ATP + D-Tagatose 6-phosphate -> ADP + H+ + D-Tagatose 1,6-biphosphate in the cytosol. Phosphofructokinase (EC 2.7.1.11, 2.7.1.144, 2.7.1.56), encoded by k141_181_144 or k141_28_108.
- Glycolate + Ubiquinone-8 -> Glyoxylate + Ubiquinol-8 in the cytosol. Glycolate oxidase, no gene assigned.
- ATP + D-Mannose -> ADP + H+ + D-Mannose 6-phosphate in the cytosol. Hexokinase (D-mannose:ATP) (EC 2.7.1.1, 2.7.1.7), no gene assigned.
- D-Mannose 1-phosphate <-> D-Mannose 6-phosphate in the cytosol. Phosphomannomutase (EC 5.4.2.8), encoded by k141_324_187 or k141_324_22.
- Hydroxypyruvate <-> 2-Hydroxy-3-oxopropanoate in the cytosol. Hydroxypyruvate isomerase (EC 5.3.1.22), no gene assigned.
- 2-Hydroxy-3-oxopropanoate + H+ + Nicotinamide adenine dinucleotide - reduced <-> (R)-Glycerate + Nicotinamide adenine dinucleotide in the cytosol. Tartronate semialdehyde reductase (EC 1.1.1.60), no gene assigned.
- H+ + Hydroxypyruvate + Nicotinamide adenine dinucleotide - reduced -> (R)-Glycerate + Nicotinamide adenine dinucleotide in the cytosol. Hydroxypyruvate reductase (NADH) (EC 1.1.1.26, 1.1.1.29, 1.1.1.81), encoded by k141_181_55 or k141_251_402 or k141_28_44 or k141_324_116.
- H+ + Hydroxypyruvate + Nicotinamide adenine dinucleotide phosphate - reduced -> (R)-Glycerate + Nicotinamide adenine dinucleotide phosphate in the cytosol. Hydroxypyruvate reductase (NADPH) (EC 1.1.1.79, 1.1.1.81), encoded by k141_324_116.
- H2O + Lactose -> D-Galactose + D-Glucose in the cytosol. B-galactosidase (EC 3.2.1.108, 3.2.1.23), encoded by k141_271_145 or k141_317_68.
- H2O + Lactose -> D-Galactose + D-Glucose in the periplasm. B-galactosidase (EC 3.2.1.108, 3.2.1.23), encoded by k141_251_255 or k141_317_69.
- L-Lyxose -> L-Xylulose in the cytosol. Lyxose isomerase (EC 5.3.1.-), encoded by k141_271_212.
- ATP + L-Xylulose -> ADP + H+ + L-Xylulose 5-phosphate in the cytosol. L-xylulokinase (EC 2.7.1.53), encoded by k141_324_147.
- L-Xylulose 5-phosphate -> L-Ribulose 5-phosphate in the cytosol. L-xylulose 5-phosphate 3-epimerase (EC 5.-.-.-, 5.1.3.22), no gene assigned.
- 2-Oxobutanoate + Coenzyme A -> Formate + Propanoyl-CoA in the cytosol. 2-Oxobutanoate formate lyase (EC 2.3.1.54), encoded by k141_251_236 or k141_257_17 or k141_257_18 or (k141_251_235 and k141_251_236) or (k141_251_235 and k141_257_18) or (k141_257_17 and k141_257_18).
- H+ + D-Lactaldehyde + Nicotinamide adenine dinucleotide phosphate - reduced -> (R)-Propane-1,2-diol + Nicotinamide adenine dinucleotide phosphate in the cytosol. Propane-1,2-diol:NADP+ 1-oxidoreductase (EC 1.1.1), encoded by k141_271_96 or k141_324_113.
- Alpha-D-Ribose 1-phosphate <-> Alpha-D-Ribose 5-phosphate in the cytosol. Phosphopentomutase (EC 5.4.2.2, 5.4.2.7), encoded by k141_324_187 or k141_324_22.
- 2-Deoxy-D-ribose 1-phosphate <-> 2-Deoxy-D-ribose 5-phosphate in the cytosol. Phosphopentomutase 2 (deoxyribose) (EC 5.4.2.7), no gene assigned.
- 2-Deoxy-D-ribose 5-phosphate -> Acetaldehyde + Glyceraldehyde 3-phosphate in the cytosol. Deoxyribose-phosphate aldolase (EC 4.1.2.4), encoded by k141_251_139.
- Acetaldehyde + H2O + Nicotinamide adenine dinucleotide phosphate -> Acetate + 2 H+ + Nicotinamide adenine dinucleotide phosphate - reduced in the cytosol. Aldehyde dehydrogenase (acetaldehyde, NADP) (EC 1.2.1.-, 1.2.1.4, 1.2.1.5), encoded by k141_88_53.
- L-Rhamnose <-> L-Rhamnulose in the cytosol. L-rhamnose isomerase (EC 5.3.1.14), encoded by k141_271_212.
- ATP + L-Rhamnulose -> ADP + H+ + L-Rhamnulose 1-phosphate in the cytosol. Rhamnulokinase (EC 2.7.1.5), encoded by k141_271_211.
- H2O + D-Ribulose 5-phosphate -> Phosphate + D-Ribulose in the cytosol. Ribulose-5-Phosphate Phosphatase, encoded by k141_181_20.
- H2O + Sucrose -> D-Fructose + D-Glucose in the cytosol. Sucrose hydrolyzing enzyme (EC 2.4.1.10, 2.4.1.4, 2.4.1.9, 3.2.1.10, 3.2.1.20, 3.2.1.26, 3.2.1.48), encoded by k141_88_10 or k141_88_11.
- H2O + Alpha,alpha'-Trehalose 6-phosphate -> D-Glucose 6-phosphate + D-Glucose in the cytosol. Trehalose-6-phosphate hydrolase (EC 3.2.1.122, 3.2.1.93), encoded by k141_88_10 or k141_88_12.
- H2O + Alpha,alpha'-Trehalose 6-phosphate -> Phosphate + Trehalose in the cytosol. Trehalose-phosphatase (EC 3.1.3.12), encoded by k141_65_61.
- H2O + UDPglucose -> D-Glucose 1-phosphate + 2 H+ + UMP in the periplasm. UDPglucose pyrophosphohydrolase (EC 3.6.1.45, 3.6.1.8, 3.6.1.9), no gene assigned.
- Flavin adenine dinucleotide oxidized + Pentanoyl-CoA <-> Flavin adenine dinucleotide reduced + Pent-2-enoyl-CoA in the cytosol. Acyl-CoA dehydrogenase (pentanoyl-CoA), encoded by k141_181_154.
- D-Xylose <-> D-Xylulose in the cytosol. Xylose isomerase (EC 5.3.1.5), no gene assigned.
- ATP + D-Xylulose -> ADP + H+ + D-Xylulose 5-phosphate in the cytosol. Xylulokinase (EC 2.7.1.17), encoded by k141_324_147.
- ATP + D-Gluconate -> 6-Phospho-D-gluconate + ADP + H+ in the cytosol. Gluconokinase (EC 2.7.1.12), encoded by k141_324_147.
- 6-Phospho-D-gluconate + H2O -> D-Gluconate + Phosphate in the cytosol. Phosphogluconate phosphatase, encoded by k141_181_20.
- ATP + Coenzyme A + Phenylacetic acid -> AMP + Phenylacetyl-CoA + Diphosphate in the cytosol. Phenylacetate-CoA ligase (EC 6.2.1.30), encoded by k141_271_155.
- H2O + Phenylacetyl-CoA -> Coenzyme A + H+ + Phenylacetic acid in the cytosol. Phenylacetyl-CoA thioesterase, no gene assigned.

Genes: k141_88_53, k141_271_415, k141_28_53, k141_88_59, k141_271_213, k141_85_121, k141_28_139, k141_181_20, k141_300_67, k141_48_4, k141_88_20, k141_251_203, k141_251_194, k141_251_202, k141_251_54, k141_251_67, k141_276_62, k141_276_61, k141_251_139, k141_251_294, k141_251_227, k141_28_6, k141_85_87, k141_85_88, k141_85_79, k141_257_22, k141_271_234, k141_324_76, k141_324_147, k141_251_118, k141_28_107, k141_181_55, k141_251_402, k141_28_44, k141_324_116, k141_271_145, k141_317_68, k141_251_255, k141_317_69, k141_271_212, k141_324_15, k141_85_91, k141_88_24, k141_271_138, k141_88_10, k141_181_104, k141_181_105, k141_88_54, k141_88_55, k141_88_12, k141_251_236, k141_257_17, k141_257_18, k141_251_235, k141_251_553, k141_257_4, k141_271_155, k141_181_144, k141_28_108, k141_181_61, k141_324_187, k141_324_22, k141_65_61, k141_271_96, k141_324_113, k141_85_45, k141_85_68, k141_271_211, k141_271_215, k141_88_11, k141_251_293, k141_251_51, k141_271_330, k141_271_69, k141_181_154